bja00630 in an organism or community that the file does not name
Subsystem of constrainedNodule (diCenzo-Lab/011_2023_Soybean_FBA), a genome-scale metabolic model of an organism or community that the file does not name. It holds 4 reactions and 3 genes.
The model file names no subsystems; reactions are grouped by the subsystem or pathway that their identifiers have in BiGG, VMH, KEGG or MetaCyc, so a group may be only a fragment of its pathway.

reaction | equation | compartment | EC | gene rule | PMID
Bacteroid_ACONTb | Bacteroid_icit <-> Bacteroid_acon_C + Bacteroid_h2o | cytosol | - | Bacteroid_bll0466 | -
Bacteroid_ACONTa | Bacteroid_cit <-> Bacteroid_acon_C + Bacteroid_h2o | cytosol | - | Bacteroid_bll0466 | -
Bacteroid_CS | Bacteroid_accoa + Bacteroid_h2o + Bacteroid_oaa -> Bacteroid_cit + Bacteroid_coa + Bacteroid_h | cytosol | - | Bacteroid_blr4839 | -
Bacteroid_MALS | Bacteroid_accoa + Bacteroid_glx + Bacteroid_h2o <-> Bacteroid_coa + Bacteroid_h + Bacteroid_mal__L | cytosol | - | Bacteroid_bll1474 | -

Genes: Bacteroid_bll0466, Bacteroid_blr4839, Bacteroid_bll1474